AGORA2 Salmonella enterica subsp enterica serovar Enteritidis str 648904 3 6: Plant polysaccharide degradation
Organism: Salmonella enterica subsp enterica serovar Enteritidis str 648904 3 6
6 reactions and 4 genes.

1. UDP-apiose:apigenin 7-O-beta-D-glucoside 2-O-beta-D-apiofuranosyltransferase (ABGAFT)
   Apigenin 7-O-beta-D-glucoside + UDP-apiose ⇌ Apigenin 7-O-[beta-D-apiosyl-(1->2)-beta-D-glucoside] + H+ + UDP  (cytosol)
   Genes: SEEE0436_RS34600

2. arabinotriose arabinosidase, periplasmatic (ARABASE3epp)
   Arabinotriose + 2 H2O → 3 L-arabinose  (periplasm)

3. ATP:L-arabinose 1-phosphotransferase (ARABPT)
   L-arabinose + ATP ⇌ ADP + beta-L-Arabinose 1-phosphate  (cytosol)
   Genes: WP_000143967.1 or SEEE0436_RS31520

4. a-galactosidase (melibiose) (GALS3), EC 3.2.1.22
   H2O + Melibiose → D-Galactose + D-glucose  (cytosol)
   Genes: SEEE0436_RS37625

5. a-galactosidase (stachyose) (STYSGH), EC 3.2.1.22
   H2O + Stachyose ⇌ D-Galactose + Raffinose  (cytosol)
   Genes: SEEE0436_RS37625

6. Raffinose galactohydrolase (RAFGH), EC 3.2.1.22
   H2O + Raffinose → D-Galactose + Sucrose  (cytosol)
   Genes: SEEE0436_RS37625

Genes: SEEE0436_RS34600, WP_000143967.1, SEEE0436_RS31520, SEEE0436_RS37625